Proline, 4-hydroxyproline uptake and utilization in Salinibacter ruber DSM 13855
Subsystem of Salinibacter ruber DSM 13855 SEED model (ModelSEED/ProjectNotebooks), a genome-scale metabolic model of Salinibacter ruber DSM 13855. It holds 3 reactions and 2 genes.

1. L-Glutamate 5-semialdehyde:NAD+ oxidoreductase (rxn00183), EC 1.5.1.12
   H2O + NAD + L-Glutamate5-semialdehyde <-> NADH + L-Glutamate + 2 H+  (cytosol)
   Genes: peg.1433

2. trans-4-Hydroxy-L-proline:NAD+ oxidoreductase (rxn02359), EC 1.5.1.12
   FAD + trans-4-Hydroxy-L-proline <-> FADH2 + 3-Hydroxy-L-1-pyrroline-5-carboxylate  (cytosol)
   Genes: peg.506

3. Proline dehydrogenase (rxn09188), EC 1.5.99.8
   FAD + L-Proline <-> FADH2 + 1-Pyrroline-5-carboxylate  (cytosol)
   Genes: peg.506

Genes: peg.1433, peg.506